A KEGG organism pathway
Organism: Pseudoalteromonas sp. CF6-2 (Prokaryotes > Bacteria > other Gammaproteobacteria > Pseudoalteromonas)
Projected from a reference pathway through KEGG orthologs, so not all of it need apply to this organism.
Only part of this genome's gene assignments is listed here.

Reactions:
Acetyl-CoA <=> Acetoacetyl-CoA. 2 Acetyl-CoA <=> CoA + Acetoacetyl-CoA (R00238, EC 2.3.1.9). Catalysed by acetyl-CoA C-acetyltransferase: L3Q70_08200.
Succinate semialdehyde => Succinate. Succinate semialdehyde + NAD+ + H2O <=> Succinate + NADH + H+ (R00713, EC 1.2.1.16). Catalysed by succinate-semialdehyde dehydrogenase / glutarate-semialdehyde dehydrogenase: L3Q70_01600.
Succinate semialdehyde => Succinate. Succinate semialdehyde + NADP+ + H2O <=> Succinate + NADPH + H+ (R00714, EC 1.2.1.16, 1.2.1.79). Catalysed by succinate-semialdehyde dehydrogenase / glutarate-semialdehyde dehydrogenase: L3Q70_01600.
Acetoacetate <=> Acetoacetyl-CoA. Succinyl-CoA + Acetoacetate <=> Succinate + Acetoacetyl-CoA (R00410, EC 2.8.3.5). Catalysed by 3-oxoacid CoA-transferase subunit B: L3Q70_16090.
Succinate <=> Fumarate. Quinone + Succinate <=> Hydroquinone + Fumarate (R02164, EC 1.3.5.1). Catalysed by succinate dehydrogenase flavoprotein subunit: sdhA (L3Q70_07925); succinate dehydrogenase iron-sulfur subunit: L3Q70_07930; succinate dehydrogenase membrane anchor subunit: sdhD (L3Q70_07920).
Pyruvate => (S)-2-Acetolactate. (S)-2-Acetolactate + CO2 <=> 2 Pyruvate (R00226, EC 2.2.1.6). Catalysed by acetolactate synthase I/III small subunit: ilvN (L3Q70_18650); acetolactate synthase II small subunit: ilvM (L3Q70_14795).
Crotonoyl-CoA <=> (S)-3-Hydroxybutanoyl-CoA. (S)-3-Hydroxybutanoyl-CoA <=> Crotonoyl-CoA + H2O (R03026, EC 4.2.1.17). Catalysed by 3-hydroxyacyl-CoA dehydrogenase / enoyl-CoA hydratase / 3-hydroxybutyryl-CoA epimerase: fadJ (L3Q70_11480); 3-hydroxyacyl-CoA dehydrogenase / enoyl-CoA hydratase / 3-hydroxybutyryl-CoA epimerase / enoyl-CoA isomerase: fadB (L3Q70_00050).
(S)-3-Hydroxybutanoyl-CoA <=> Acetoacetyl-CoA. (S)-3-Hydroxybutanoyl-CoA + NAD+ <=> Acetoacetyl-CoA + NADH + H+ (R01975, EC 1.1.1.35). Catalysed by 3-hydroxyacyl-CoA dehydrogenase / enoyl-CoA hydratase / 3-hydroxybutyryl-CoA epimerase: fadJ; 3-hydroxyacyl-CoA dehydrogenase / enoyl-CoA hydratase / 3-hydroxybutyryl-CoA epimerase / enoyl-CoA isomerase: fadB.
(S)-3-Hydroxybutanoyl-CoA <=> (R)-3-Hydroxybutanoyl-CoA (R03276, EC 5.1.2.3). Catalysed by 3-hydroxyacyl-CoA dehydrogenase / enoyl-CoA hydratase / 3-hydroxybutyryl-CoA epimerase: fadJ; 3-hydroxyacyl-CoA dehydrogenase / enoyl-CoA hydratase / 3-hydroxybutyryl-CoA epimerase / enoyl-CoA isomerase: fadB.

The pathway described above: Butanoate metabolism - Pseudoalteromonas sp. CF6-2
KEGG pathway pscf00650
Class: Metabolism > Carbohydrate metabolism
